Propanoate metabolism in Escherichia coli O157 H7 str H093800014
Subsystem of AGORA2 Escherichia coli O157 H7 str H093800014, a genome-scale metabolic model of Escherichia coli O157 H7 str H093800014, version 2.01. It holds 11 reactions and 13 genes.

reaction | equation | compartment | EC | gene rule | PMID
Acetoacetyl Coenzyme A:Acetate Coa-Transferase | Acetoacetate + ATP + CoA -> Acetoacetyl-CoA + AMP + Diphosphate | cytosol | 6.2.1.16 | unknown gene and QZ19_RS12610 | -
Methylmalonyl-CoA mutase | Succinyl-CoA <-> (R)-methylmalonyl-CoA(5-) | cytosol | 5.4.99.2 | QZ19_RS18895 | -
2-Oxobutanoate formate lyase | 2-Oxobutanoate + CoA -> Formate + Propanoyl-CoA | cytosol | 2.3.1.54 | (QZ19_RS08890 or QZ19_RS21080 or QZ19_RS22765) or QZ19_RS21080 | -
2-Methylcitrate Synthase | H2O + Oxaloacetate + Propanoyl-CoA -> 2-methylcitrate(3-) + CoA + H+ | cytosol | 2.3.3.5 | QZ19_RS04650 | -
2-methylcitrate dehydratase | 2-methylcitrate(3-) -> (Z)-but-2-ene-1,2,3-tricarboxylate + H2O | cytosol | 4.2.1.79 | QZ19_RS04655 | -
2-methylisocitrate dehydratase | (Z)-but-2-ene-1,2,3-tricarboxylate + H2O -> (2S,3R)-3-hydroxybutane-1,2,3-tricarboxylate | cytosol | 4.2.1.99 | - | -
methylisocitrate lyase | (2S,3R)-3-hydroxybutane-1,2,3-tricarboxylate <-> Pyruvate + Succinate | cytosol | 4.1.3.30 | QZ19_RS04645 | -
Phosphate acetyltransferase | phosphate + Propanoyl-CoA -> CoA + Propanoyl phosphate | cytosol | 2.3.1.8 | QZ19_RS07140 | -
Propionate kinase | ADP + Propanoyl phosphate <-> ATP + Propionate | cytosol | 2.7.2.1 | (QZ19_RS07145 or QZ19_RS21085) or QZ19_RS21085 | -
Acetate Coenzyme A Ligase (ADP-Forming) | ATP + CoA + Propionate -> ADP + phosphate + Propanoyl-CoA | cytosol | 6.2.1.13 | QZ19_RS03170 and QZ19_RS04660 | -
Acetyl Coenzyme A Synthase (Propionate) | ATP + CoA + Propionate -> AMP + Propanoyl-CoA + Diphosphate | cytosol | 6.2.1.17 | QZ19_RS04660 | -

Genes: QZ19_RS12610, QZ19_RS03170, QZ19_RS04660, QZ19_RS04655, QZ19_RS04645, QZ19_RS04650, QZ19_RS18895, QZ19_RS08890, QZ19_RS21080, QZ19_RS22765, QZ19_RS07145, QZ19_RS21085, QZ19_RS07140